phospholipid remodeling (phosphatidylethanolamine, yeast) in an organism or community that the file does not name
Subsystem of bin1 (pavan-kumar-s/community_modelling), a genome-scale metabolic model of an organism or community that the file does not name. It holds 73 reactions and 5 genes.

1. 2-Acyl-sn-glycero-3-phosphocholine acylhydrolase, EC 3.1.1.5
   H2O + 3-Lysolecithin → H+ + Glycerophosphocholine + Carboxylic acid  (cytosol)
   Genes: NODE_3_259045_258422
   KEGG R02744, R02747; MetaNetX MNXR107702

2. 1-Acyl-sn-glycero-3-phosphocholine acylhydrolase, EC 3.1.1.5
   H2O + 2-Lysolecithin ⇌ H+ + Glycerophosphocholine + Carboxylic acid  (cytosol)
   Genes: NODE_3_259045_258422
   KEGG R02746, R07291; MetaNetX MNXR107704

3. L-2-Lysophosphatidylethanolamine aldehydohydrolase, EC 3.1.1.5
   H2O + L-1-Lysophosphatidylethanolamine ⇌ Glycerophosphoethanolamine + Carboxylic acid  (cytosol)
   Genes: NODE_3_259045_258422
   KEGG R03417; MetaNetX MNXR108157

4. phosphatidylcholine acylhydrolase, EC 3.1.1.5
   2 H2O + Lecithin ⇌ 2 H+ + Glycerophosphocholine + 2 Carboxylic acid  (cytosol)
   Genes: NODE_3_259045_258422
   KEGG R01309; MetaNetX MNXR106915

5. Phosphatidylcholine 2-acylhydrolase, EC 3.1.1.4
   H2O + Lecithin ⇌ H+ + Carboxylic acid + 2-Lysolecithin  (cytosol)
   Genes: NODE_32_56561_57385 or NODE_43_31233_30364
   KEGG R01313, R01315; MetaNetX MNXR106918

6. Plasmenylethanolamine 2-acylhydrolase, EC 3.1.1.4
   H2O + Plasmenylethanolamine ⇌ H+ + Carboxylic acid + 1-Alkenylglycerophosphoethanolamine  (cytosol)
   Genes: NODE_32_56561_57385 or NODE_43_31233_30364
   KEGG R07379; MetaNetX MNXR111036

7. Plasmanylcholine 2-acylhydrolase, EC 3.1.1.4
   H2O + 1-Radyl-2-acyl-sn-glycero-3-phosphocholine ⇌ H+ + Carboxylic acid + 1-Alkyl-sn-glycero-3-phosphocholine  (cytosol)
   Genes: NODE_32_56561_57385 or NODE_43_31233_30364
   MetaNetX MNXR111044

8. Plasmenylcholine 2-acylhydrolase, EC 3.1.1.4
   H2O + Plasmenylcholine ⇌ H+ + Carboxylic acid + 1-Alkenylglycerophosphocholine  (cytosol)
   Genes: NODE_32_56561_57385 or NODE_43_31233_30364
   KEGG R03107; MetaNetX MNXR107951

9. 1-(1-Alkenyl)-sn-glycero-3-phosphocholine acylhydrolase, EC 3.1.1.5
   H2O + 1-Alkenylglycerophosphocholine → H+ + Glycerophosphocholine + Alkenate  (cytosol)
   Genes: NODE_3_259045_258422

10. sn-Glycero-3-phosphocholine glycerophosphohydrolase, EC 3.1.4.46
   H2O + Glycerophosphocholine → H+ + Choline + Glycerol-3-phosphate  (cytosol)
   Genes: NODE_1_111943_112983 or NODE_7_287188_286355
   KEGG R01030; MetaNetX MNXR100410

11. Lysophospholipase L1 (2-acylglycerophosphotidate, n-C12:0) (periplasm), EC 3.1.1.5
   H2O + 1-dodecanoyl-sn-glycerol 3-phosphate ⇌ H+ + Glycerol-3-phosphate + ddca  (cytosol)
   Genes: NODE_3_259045_258422

12. Lysophospholipase L1 (2-acylglycerophosphotidate, n-C14:0) (periplasm), EC 3.1.1.5
   H2O + 1-tetradecanoyl-sn-glycerol 3-phosphate ⇌ H+ + Glycerol-3-phosphate + Myristic acid  (cytosol)
   Genes: NODE_3_259045_258422

13. Plasmenylcholine 2-acylhydrolase, EC 3.1.1.4
   H2O + Plasmenylcholine ⇌ H+ + 1-Alkenylglycerophosphocholine + Alkanate  (cytosol)
   Genes: NODE_32_56561_57385 or NODE_43_31233_30364
   KEGG R03107; MetaNetX MNXR107951

14. sn-Glycero-3-phosphoethanolamine glycerophosphohydrolase, EC 3.1.4.46
   H2O + Glycerophosphoethanolamine → H+ + Glycerol-3-phosphate + Aminoethanol  (cytosol)
   Genes: NODE_1_111943_112983 or NODE_7_287188_286355
   KEGG R01470; MetaNetX MNXR100411

15. Lysophospholipase L1 (2-acylglycerophosphoethanolamine, n-C18:0) (periplasm), EC 3.1.1.5
   H2O + 2-Acyl-sn-glycero-3-phosphoethanolamine (n-C18:0) → H+ + Glycerophosphoethanolamine + ocdca  (cytosol)
   Genes: NODE_3_259045_258422

16. Lysophospholipase L2 (2-acylglycerophosphotidate, n-C12:0), EC 3.1.1.5
   H2O + 2-dodecanoyl-sn-glycerol 3-phosphate → 2 H+ + Glycerol-3-phosphate + ddca  (cytosol)
   Genes: NODE_3_259045_258422

17. Lysophospholipase L2 (2-acylglycerophosphotidate, n-C14:0), EC 3.1.1.5
   H2O + 2-tetradecanoyl-sn-glycerol 3-phosphate → 2 H+ + Glycerol-3-phosphate + Myristic acid  (cytosol)
   Genes: NODE_3_259045_258422

18. Lysophospholipase L2 (2-acylglycerophosphotidate, n-C14:1), EC 3.1.1.5
   H2O + 2-tetradec-7-enoyl-sn-glycerol 3-phosphate → 2 H+ + Glycerol-3-phosphate + tetradecenoate  (cytosol)
   Genes: NODE_3_259045_258422

19. Lysophospholipase L2 (2-acylglycerophosphotidate, n-C16:0), EC 3.1.1.5
   H2O + 2-hexadecanoyl-sn-glycerol 3-phosphate → 2 H+ + Glycerol-3-phosphate + Palmitate  (cytosol)
   Genes: NODE_3_259045_258422

20. Lysophospholipase L2 (2-acylglycerophosphotidate, n-C16:1), EC 3.1.1.5
   H2O + 2-hexadec-9-enoyl-sn-glycerol 3-phosphate → 2 H+ + Glycerol-3-phosphate + hexadecenoate  (cytosol)
   Genes: NODE_3_259045_258422

21. Lysophospholipase L2 (2-acylglycerophosphotidate, n-C18:0), EC 3.1.1.5
   H2O + 2-octadecanoyl-sn-glycerol 3-phosphate → 2 H+ + Glycerol-3-phosphate + ocdca  (cytosol)
   Genes: NODE_3_259045_258422

22. Lysophospholipase L2 (2-acylglycerophosphotidate, n-C18:1), EC 3.1.1.5
   H2O + 2-octadec-11-enoyl-sn-glycerol 3-phosphate → 2 H+ + Glycerol-3-phosphate + octadecenoate  (cytosol)
   Genes: NODE_3_259045_258422

23. Lysophospholipase L2 (2-acylglycerophosphoethanolamine, n-C12:0), EC 3.1.1.5
   H2O + 2-Acyl-sn-glycero-3-phosphoethanolamine dodecanoyl → H+ + Glycerophosphoethanolamine + ddca  (cytosol)
   Genes: NODE_3_259045_258422

24. Lysophospholipase L2 (2-acylglycerophosphoethanolamine, n-C14:0), EC 3.1.1.5
   H2O + 2-Acyl-sn-glycero-3-phosphoethanolamine tetradecanoyl → H+ + Glycerophosphoethanolamine + Myristic acid  (cytosol)
   Genes: NODE_3_259045_258422

25. Lysophospholipase L2 (2-acylglycerophosphoethanolamine, n-C14:1), EC 3.1.1.5
   H2O + 2-Acyl-sn-glycero-3-phosphoethanolamine tetradec-7-enoyl → H+ + Glycerophosphoethanolamine + tetradecenoate  (cytosol)
   Genes: NODE_3_259045_258422

26. Lysophospholipase L2 (2-acylglycerophosphoethanolamine, n-C16:0), EC 3.1.1.5
   H2O + 2-Acyl-sn-glycero-3-phosphoethanolamine (n-C16:0) → H+ + Palmitate + Glycerophosphoethanolamine  (cytosol)
   Genes: NODE_3_259045_258422

27. Lysophospholipase L2 (2-acylglycerophosphoethanolamine, n-C16:1), EC 3.1.1.5
   H2O + 2-Acyl-sn-glycero-3-phosphoethanolamine hexadec-9-enoyl → H+ + Glycerophosphoethanolamine + hexadecenoate  (cytosol)
   Genes: NODE_3_259045_258422

28. Lysophospholipase L2 (2-acylglycerophosphoethanolamine, n-C18:1), EC 3.1.1.5
   H2O + 2-Acyl-sn-glycero-3-phosphoethanolamine octadec-11-enoyl → H+ + Glycerophosphoethanolamine + octadecenoate  (cytosol)
   Genes: NODE_3_259045_258422

29. Lysophospholipase L2 (2-acylglycerophosphoglycerol, n-C12:0), EC 3.1.1.5
   H2O + 2-Acyl-sn-glycero-3-phosphoglycerol dodecanoyl → H+ + ddca + Glycerophosphoglycerol  (cytosol)
   Genes: NODE_3_259045_258422

30. Lysophospholipase L2 (2-acylglycerophosphoglycerol, n-C14:0), EC 3.1.1.5
   H2O + 2-Acyl-sn-glycero-3-phosphoglycerol tetradecanoyl → H+ + Myristic acid + Glycerophosphoglycerol  (cytosol)
   Genes: NODE_3_259045_258422

31. Lysophospholipase L2 (2-acylglycerophosphoglycerol, n-C14:1), EC 3.1.1.5
   H2O + 2-Acyl-sn-glycero-3-phosphoglycerol tetradec-7-enoyl → H+ + Glycerophosphoglycerol + tetradecenoate  (cytosol)
   Genes: NODE_3_259045_258422

32. Lysophospholipase L2 (2-acylglycerophosphoglycerol, n-C16:0), EC 3.1.1.5
   H2O + 2-Acyl-sn-glycero-3-phosphoglycerol hexadecanoyl → H+ + Palmitate + Glycerophosphoglycerol  (cytosol)
   Genes: NODE_3_259045_258422

33. Lysophospholipase L2 (2-acylglycerophosphoglycerol, n-C16:1), EC 3.1.1.5
   H2O + 2-Acyl-sn-glycero-3-phosphoglycerol hexadec-9-enoyl → H+ + Glycerophosphoglycerol + hexadecenoate  (cytosol)
   Genes: NODE_3_259045_258422

34. Lysophospholipase L2 (2-acylglycerophosphoglycerol, n-C18:0), EC 3.1.1.5
   H2O + 2-Acyl-sn-glycero-3-phosphoglycerol octadecanoyl → H+ + ocdca + Glycerophosphoglycerol  (cytosol)
   Genes: NODE_3_259045_258422

35. Lysophospholipase L2 (2-acylglycerophosphoglycerol, n-C18:1), EC 3.1.1.5
   H2O + 2-Acyl-sn-glycero-3-phosphoglycerol octadec-11-enoyl → H+ + Glycerophosphoglycerol + octadecenoate  (cytosol)
   Genes: NODE_3_259045_258422

36. Phospholipase A2 (phosphatidate, n-C12:0) (periplasm), EC 3.1.1.4
   H2O + 1,2-didodecanoyl-sn-glycerol 3-phosphate → 2 H+ + ddca + 1-dodecanoyl-sn-glycerol 3-phosphate  (cytosol)
   Genes: NODE_32_56561_57385 or NODE_43_31233_30364

37. Phospholipase A2 (phosphatidate, n-C14:0) (periplasm), EC 3.1.1.4
   H2O + 1,2-ditetradecanoyl-sn-glycerol 3-phosphate → 2 H+ + Myristic acid + 1-tetradecanoyl-sn-glycerol 3-phosphate  (cytosol)
   Genes: NODE_32_56561_57385 or NODE_43_31233_30364

38. Phospholipase A2 (phosphatidate, n-C14:1) (periplasm), EC 3.1.1.4
   H2O + 1,2-ditetradec-7-enoyl-sn-glycerol 3-phosphate → H+ + 1-tetradec-7-enoyl-sn-glycerol 3-phosphate + tetradecenoate  (cytosol)
   Genes: NODE_32_56561_57385 or NODE_43_31233_30364

39. Lysophospholipase L1 (2-acylglycerophosphotidate, n-C14:1) (periplasm), EC 3.1.1.5
   H2O + 1-tetradec-7-enoyl-sn-glycerol 3-phosphate → 2 H+ + Glycerol-3-phosphate + tetradecenoate  (cytosol)
   Genes: NODE_3_259045_258422

40. Phospholipase A2 (phosphatidate, n-C16:0) (periplasm), EC 3.1.1.4
   H2O + 1,2-dihexadecanoyl-sn-glycerol 3-phosphate → H+ + Palmitate + 1-hexadecanoyl-sn-glycerol 3-phosphate  (cytosol)
   Genes: NODE_32_56561_57385 or NODE_43_31233_30364

41. Lysophospholipase L1 (2-acylglycerophosphotidate, n-C16:0) (periplasm), EC 3.1.1.5
   H2O + 1-hexadecanoyl-sn-glycerol 3-phosphate → 2 H+ + Glycerol-3-phosphate + Palmitate  (cytosol)
   Genes: NODE_3_259045_258422

42. Phospholipase A2 (phosphatidate, n-C16:1) (periplasm), EC 3.1.1.4
   H2O + 1,2-dihexadec-9-enoyl-sn-glycerol 3-phosphate → H+ + 1-hexadec-9-enoyl-sn-glycerol 3-phosphate + hexadecenoate  (cytosol)
   Genes: NODE_32_56561_57385 or NODE_43_31233_30364

43. Lysophospholipase L1 (2-acylglycerophosphotidate, n-C16:1) (periplasm), EC 3.1.1.5
   H2O + 1-hexadec-9-enoyl-sn-glycerol 3-phosphate → 2 H+ + Glycerol-3-phosphate + hexadecenoate  (cytosol)
   Genes: NODE_3_259045_258422

44. Phospholipase A2 (phosphatidate, n-C18:0) (periplasm), EC 3.1.1.4
   H2O + 1,2-dioctadecanoyl-sn-glycerol 3-phosphate → 2 H+ + 1-octadecanoyl-sn-glycerol 3-phosphate + ocdca  (cytosol)
   Genes: NODE_32_56561_57385 or NODE_43_31233_30364

45. Lysophospholipase L1 (2-acylglycerophosphotidate, n-C18:0) (periplasm), EC 3.1.1.5
   H2O + 1-octadecanoyl-sn-glycerol 3-phosphate → H+ + Glycerol-3-phosphate + ocdca  (cytosol)
   Genes: NODE_3_259045_258422

46. Phospholipase A2 (phosphatidate, n-C18:1) (periplasm), EC 3.1.1.4
   H2O + 1,2-dioctadec-11-enoyl-sn-glycerol 3-phosphate → H+ + 1-octadec-11-enoyl-sn-glycerol 3-phosphate + octadecenoate  (cytosol)
   Genes: NODE_32_56561_57385 or NODE_43_31233_30364

47. Lysophospholipase L1 (2-acylglycerophosphotidate, n-C18:1) (periplasm), EC 3.1.1.5
   H2O + 1-octadec-11-enoyl-sn-glycerol 3-phosphate → 2 H+ + Glycerol-3-phosphate + octadecenoate  (cytosol)
   Genes: NODE_3_259045_258422

48. Phospholipase A2 (phosphatidylethanolamine, n-C12:0) (periplasm), EC 3.1.1.4
   H2O + phosphatidylethanolamine didodecanoyl → H+ + ddca + 1-Acyl-sn-glycero-3-phosphoethanolamine dodecanoyl  (cytosol)
   Genes: NODE_32_56561_57385 or NODE_43_31233_30364

49. Lysophospholipase L1 (2-acylglycerophosphoethanolamine, n-C12:0) (periplasm), EC 3.1.1.5
   H2O + 1-Acyl-sn-glycero-3-phosphoethanolamine dodecanoyl → H+ + Glycerophosphoethanolamine + ddca  (cytosol)
   Genes: NODE_3_259045_258422

50. Phospholipase A2 (phosphatidylethanolamine, n-C14:0) (periplasm), EC 3.1.1.4
   H2O + phosphatidylethanolamine ditetradecanoyl → H+ + Myristic acid + 1-Acyl-sn-glycero-3-phosphoethanolamine tetradecanoyl  (cytosol)
   Genes: NODE_32_56561_57385 or NODE_43_31233_30364

51. Lysophospholipase L1 (2-acylglycerophosphoethanolamine, n-C14:0) (periplasm), EC 3.1.1.5
   H2O + 1-Acyl-sn-glycero-3-phosphoethanolamine tetradecanoyl → H+ + Glycerophosphoethanolamine + Myristic acid  (cytosol)
   Genes: NODE_3_259045_258422

52. Phospholipase A2 (phosphatidylethanolamine, n-C14:1) (periplasm), EC 3.1.1.4
   H2O + phosphatidylethanolamine ditetradec-7-enoyl → H+ + tetradecenoate + 1-Acyl-sn-glycero-3-phosphoethanolamine tetradec-7-enoyl  (cytosol)
   Genes: NODE_32_56561_57385 or NODE_43_31233_30364

53. Lysophospholipase L1 (2-acylglycerophosphoethanolamine, n-C14:1) (periplasm), EC 3.1.1.5
   H2O + 1-Acyl-sn-glycero-3-phosphoethanolamine tetradec-7-enoyl → H+ + Glycerophosphoethanolamine + tetradecenoate  (cytosol)
   Genes: NODE_3_259045_258422

54. Phospholipase A2 (phosphatidylethanolamine, n-C16:0) (periplasm), EC 3.1.1.4
   H2O + phosphatidylethanolamine dihexadecanoyl → H+ + Palmitate + 1-Acyl-sn-glycero-3-phosphoethanolamine hexadecanoyl  (cytosol)
   Genes: NODE_32_56561_57385 or NODE_43_31233_30364

55. Lysophospholipase L1 (2-acylglycerophosphoethanolamine, n-C16:0) (periplasm), EC 3.1.1.5
   H2O + 1-Acyl-sn-glycero-3-phosphoethanolamine hexadecanoyl → H+ + Palmitate + Glycerophosphoethanolamine  (cytosol)
   Genes: NODE_3_259045_258422

56. Phospholipase A2 (phosphatidylethanolamine, n-C16:1) (periplasm), EC 3.1.1.4
   H2O + phosphatidylethanolamine dihexadec-9enoyl → H+ + hexadecenoate + 1-Acyl-sn-glycero-3-phosphoethanolamine hexadec-9-enoyl  (cytosol)
   Genes: NODE_32_56561_57385 or NODE_43_31233_30364

57. Lysophospholipase L1 (2-acylglycerophosphoethanolamine, n-C16:1) (periplasm), EC 3.1.1.5
   H2O + 1-Acyl-sn-glycero-3-phosphoethanolamine hexadec-9-enoyl → H+ + Glycerophosphoethanolamine + hexadecenoate  (cytosol)
   Genes: NODE_3_259045_258422

58. Phospholipase A2 (phosphatidylethanolamine, n-C18:1) (periplasm), EC 3.1.1.4
   H2O + phosphatidylethanolamine dioctadec-11-enoyl → H+ + octadecenoate + L-2-Lysophosphatidylethanolamine  (cytosol)
   Genes: NODE_32_56561_57385 or NODE_43_31233_30364

59. Lysophospholipase L1 (2-acylglycerophosphoethanolamine, n-C18:1) (periplasm), EC 3.1.1.5
   H2O + L-2-Lysophosphatidylethanolamine → H+ + Glycerophosphoethanolamine + octadecenoate  (cytosol)
   Genes: NODE_3_259045_258422

60. Phospholipase A2 (phosphatidylglycerol, n-C12:0) (periplasm), EC 3.1.1.4
   H2O + Phosphatidylglycerol didodecanoyl → H+ + ddca + 1-Acyl-sn-glycero-3-phosphoglycerol dodecanoyl  (cytosol)
   Genes: NODE_32_56561_57385 or NODE_43_31233_30364

61. Lysophospholipase L1 (2-acylglycerophosphoglycerol, n-C12:0) (periplasm), EC 3.1.1.5
   H2O + 1-Acyl-sn-glycero-3-phosphoglycerol dodecanoyl → H+ + ddca + Glycerophosphoglycerol  (cytosol)
   Genes: NODE_3_259045_258422

62. Phospholipase A2 (phosphatidylglycerol, n-C14:0) (periplasm), EC 3.1.1.4
   H2O + Phosphatidylglycerol ditetradecanoyl → H+ + Myristic acid + 1-Acyl-sn-glycero-3-phosphoglycerol tetradecanoyl  (cytosol)
   Genes: NODE_32_56561_57385 or NODE_43_31233_30364

63. Lysophospholipase L1 (2-acylglycerophosphoglycerol, n-C14:0) (periplasm), EC 3.1.1.5
   H2O + 1-Acyl-sn-glycero-3-phosphoglycerol tetradecanoyl → H+ + Myristic acid + Glycerophosphoglycerol  (cytosol)
   Genes: NODE_3_259045_258422

64. Phospholipase A2 (phosphatidylglycerol, n-C14:1) (periplasm), EC 3.1.1.4
   H2O + Phosphatidylglycerol ditetradec-7-enoyl → H+ + tetradecenoate + 1-Acyl-sn-glycero-3-phosphoglycerol tetradec-7-enoyl  (cytosol)
   Genes: NODE_32_56561_57385 or NODE_43_31233_30364

65. Lysophospholipase L1 (2-acylglycerophosphoglycerol, n-C14:1) (periplasm), EC 3.1.1.5
   H2O + 1-Acyl-sn-glycero-3-phosphoglycerol tetradec-7-enoyl → H+ + Glycerophosphoglycerol + tetradecenoate  (cytosol)
   Genes: NODE_3_259045_258422

66. Phospholipase A2 (phosphatidylglycerol, n-C16:0) (periplasm), EC 3.1.1.4
   H2O + Phosphatidylglycerol dihexadecanoyl → H+ + Palmitate + 1-Acyl-sn-glycero-3-phosphoglycerol hexadecanoyl  (cytosol)
   Genes: NODE_32_56561_57385 or NODE_43_31233_30364

67. Lysophospholipase L1 (2-acylglycerophosphoglycerol, n-C16:0) (periplasm), EC 3.1.1.5
   H2O + 1-Acyl-sn-glycero-3-phosphoglycerol hexadecanoyl → H+ + Palmitate + Glycerophosphoglycerol  (cytosol)
   Genes: NODE_3_259045_258422

68. Phospholipase A2 (phosphatidylglycerol, n-C16:1) (periplasm), EC 3.1.1.4
   H2O + Phosphatidylglycerol dihexadec-9-enoyl → H+ + hexadecenoate + 1-Acyl-sn-glycero-3-phosphoglycerol hexadec-9-enoyl  (cytosol)
   Genes: NODE_32_56561_57385 or NODE_43_31233_30364

69. Lysophospholipase L1 (2-acylglycerophosphoglycerol, n-C16:1) (periplasm), EC 3.1.1.5
   H2O + 1-Acyl-sn-glycero-3-phosphoglycerol hexadec-9-enoyl → H+ + Glycerophosphoglycerol + hexadecenoate  (cytosol)
   Genes: NODE_3_259045_258422

70. Phospholipase A2 (phosphatidylglycerol, n-C18:0) (periplasm), EC 3.1.1.4
   H2O + Phosphatidylglycerol dioctadecanoyl → H+ + ocdca + 1-Acyl-sn-glycero-3-phosphoglycerol octadecanoyl  (cytosol)
   Genes: NODE_32_56561_57385 or NODE_43_31233_30364

71. Lysophospholipase L1 (2-acylglycerophosphoglycerol, n-C18:0) (periplasm), EC 3.1.1.5
   H2O + 1-Acyl-sn-glycero-3-phosphoglycerol octadecanoyl → H+ + ocdca + Glycerophosphoglycerol  (cytosol)
   Genes: NODE_3_259045_258422

72. Phospholipase A2 (phosphatidylglycerol, n-C18:1) (periplasm), EC 3.1.1.4
   H2O + Phosphatidylglycerol dioctadec-11-enoyl → H+ + octadecenoate + 1-Acyl-sn-glycero-3-phosphoglycerol octadec-11-enoyl  (cytosol)
   Genes: NODE_32_56561_57385 or NODE_43_31233_30364

73. Lysophospholipase L1 (2-acylglycerophosphoglycerol, n-C18:1) (periplasm), EC 3.1.1.5
   H2O + 1-Acyl-sn-glycero-3-phosphoglycerol octadec-11-enoyl → H+ + Glycerophosphoglycerol + octadecenoate  (cytosol)
   Genes: NODE_3_259045_258422

Genes: NODE_1_111943_112983, NODE_7_287188_286355, NODE_3_259045_258422, NODE_32_56561_57385, NODE_43_31233_30364